B_longum_NCC2705 (cumbof/muODE): L-serine biosynthesis I
Organism: an organism or community that the file does not name
5 reactions and 3 genes.

1. O-phospho-L-serine phosphohydrolase, EC 3.1.3.3
   H2O + phosphoserine -> Phosphate + L-Serine  (cytosol)
   Genes: NC_004307_2_1809

2. 3-Phospho-D-glycerate:NAD+ 2-oxidoreductase, EC 1.1.1.95
   NAD + 3-Phosphoglycerate <-> H+ + NADH + 3-Phosphonooxypyruvate  (cytosol)
   Genes: NC_004307_2_153

3. 3-Phosphoserine:2-oxoglutarate aminotransferase, EC 2.6.1.52
   2-Oxoglutarate + phosphoserine <-> L-Glutamate + 3-Phosphonooxypyruvate  (cytosol)
   Genes: NC_004307_2_1679

4. O-Phospho-4-hydroxy-L-threonine:2-oxoglutarate aminotransferase, EC 2.6.1.52
   2-Oxoglutarate + 4-(Phosphonooxy)-threonine <-> L-Glutamate + 2-Oxo-3-hydroxy-4-phosphobutanoate  (cytosol)
   Genes: NC_004307_2_1679

5. D-O-Phosphoserine phosphohydrolase, EC 3.1.3.3
   H2O + D-O-Phosphoserine -> Phosphate + D-Serine  (cytosol)
   Genes: NC_004307_2_1809